ROS detoxification in Bacillus flexus 27Col1.1E
Subsystem of AGORA 1.03 Bacillus flexus 27Col1.1E, a genome-scale metabolic model of Bacillus flexus 27Col1.1E. It holds 3 reactions and 12 genes.

1. Superoxide Dismutase (SPODM), EC 1.15.1.1
   2 proton + 2 superoxide -> Hydrogen peroxide + O2  (cytosol)
   Genes: g.209156.CDS.2738 or g.209156.CDS.3222 or (g.209156.CDS.4774 or g.209156.CDS.4231)

2. hydrogen peroxide reductase (thioredoxin) (THIORDXi), EC 1.11.1.15, 1.11.1.16
   Hydrogen peroxide + Reduced thioredoxin -> 2 Water + Oxidized thioredoxin  (cytosol)
   Genes: g.209156.CDS.2298 or g.209156.CDS.4051 or g.209156.CDS.2929 or g.209156.CDS.4191 or g.209156.CDS.5403

3. Hydrogen-Peroxide:Hydrogen-Peroxide Oxidoreductase Ec:1.11.1.6 (r0010)
   2 Hydrogen peroxide -> 2 Water + O2  (cytosol)
   Genes: (g.209156.CDS.1565 or g.209156.CDS.3247 or g.209156.CDS.4703) or (g.209156.CDS.1565 or g.209156.CDS.4703 or g.209156.CDS.3247)